One subsystem of 1118059.3 (emmamglass/ProbioticsAndWomensHealth), a genome-scale metabolic model of Kallipyga massiliensis ph2: 3 reactions and 4 genes.
The model file names no subsystems; reactions are grouped by the subsystem or pathway that their identifiers have in BiGG, VMH, KEGG or MetaCyc, so a group may be only a fragment of its pathway.
Gene identifiers with a prefix, such as jpo:G7058_05095, appear to be sequence matches in KEGG and can belong to other species.

1. Transketolase, Putative, EC 2.2.1.1
   D-fructose-6-phosphate + Glyceraldehyde3-phosphate <-> D-Xylulose5-phosphate + D-Erythrose4-phosphate  (cytosol)
   Genes: jpo:G7058_05095

2. Sedoheptulose 1,7-Bisphosphate D-Glyceraldehyde-3-Phosphate-Lyase, EC 4.1.2.-, 4.1.2.13
   Glycerone-phosphate + D-Erythrose4-phosphate <-> Sedoheptulose 1,7-bisphosphate  (cytosol)
   Genes: cct:CC1_13320 or jeo:JMA_35110

3. ATP:sedoheptulose 7-phosphate, EC 2.7.1.14
   beta-D-Sedoheptulose + ATP <-> ADP + H+ + Sedoheptulose7-phosphate  (cytosol)
   Genes: miq:B5D77_08875

Subsystem: Carbon fixation in photosynthetic organisms